Lipopolysaccharide Biosynthesis / Recycling in Synechococcus elongatus PCC 7942 = FACHB-805
Subsystem of iMS837_ALA_acetate (SBGlab/GEM-Synechococcus-elongatus-PCC-7942-iMS837), a genome-scale metabolic model of Synechococcus elongatus PCC 7942 = FACHB-805. It holds 4 reactions and 5 genes.
The model file names no subsystems; reactions are grouped by the subsystem or pathway that their identifiers have in BiGG, VMH, KEGG or MetaCyc, so a group may be only a fragment of its pathway.

- Phosphoenolpyruvate + H2O + D-Arabinose 5-phosphate => Orthophosphate + 3-Deoxy-D-manno-octulosonate 8-phosphate in the cytosol. 3-deoxy -D-manno-octulosonic -acid 8-phosphate synthase (EC 2.5.1.55), encoded by Synpcc7942_2289.
- H2O + 3-Deoxy-D-manno-octulosonate 8-phosphate => Orthophosphate + 3-Deoxy-D-manno-2-octulosonate in the cytosol. 3-deoxy-manno-octulosonate-8-phosphatase (EC 3.1.3.45), encoded by Synpcc7942_2288.
- CTP + 3-Deoxy-D-manno-2-octulosonate => Diphosphate + CMP-3-deoxy-D-manno-octulosonate in the cytosol. 3-deoxy-manno-octulosonate cytidylyltransferase (EC 2.7.7.38), encoded by Synpcc7942_2290.
- Lipid A Disaccharide (cyanobacterial) + CMP-3-deoxy-D-manno-octulosonate => CMP + KDO-lipid IV A (Synechococcus elongatus 7942) in the cytosol. 3-deoxy-D-manno-octulosonic acid transferase (EC 2.4.99.12), encoded by Synpcc7942_2286 and Synpcc7942_2287.

Genes: Synpcc7942_2289, Synpcc7942_2288, Synpcc7942_2290, Synpcc7942_2286, Synpcc7942_2287